Tyr, Phe, Trp Biosynthesis in Mus musculus
Subsystem of Published model iMM1415, a genome-scale metabolic model of Mus musculus. It holds 1 reaction and 1 gene.
The model file names no subsystems; reactions are grouped by the subsystem or pathway that their identifiers have in BiGG, VMH, KEGG or MetaCyc, so a group may be only a fragment of its pathway.

reaction | equation | compartment | EC | gene rule | PMID
PHETHPTOX2: L-Phenylalanine,tetrahydrobiopterin:oxygen oxidoreductase (4-hydroxylating) | O2 + L-Phenylalanine + Tetrahydrobiopterin → Tetrahydrobiopterin-4a-carbinolamine + L-Tyrosine | cytosol | - | Pah | -